Cardiolipin Biosynthesis CL(a-13:0/a-21:0/a-15:0/i-12:0) (SMP0044653, PW045557)

Organism: Homo sapiens
Category: Disease

Description:
Cardiolipin (CL) is an important component of the inner mitochondrial membrane where it constitutes about 20% of the total lipid composition. It is essential for the optimal function of numerous enzymes that are involved in mitochondrial energy metabolism. (Wikipedia) Cardiolipin biosynthesis occurs mainly in the mitochondria, but there also exists an alternative synthesis route for CDP-diacylglycerol that takes place in the endoplasmic reticulum. This second route may supplement this pathway. All membrane-localized enzymes are coloured dark green in the image. First, dihydroxyacetone phosphate (or glycerone phosphate) from glycolysis is used by the cytosolic enzyme glycerol-3-phosphate dehydrogenase [NAD(+)] to synthesize sn-glycerol 3-phosphate. Second, the mitochondrial outer membrane enzyme glycerol-3-phosphate acyltransferase esterifies an acyl-group to the sn-1 position of sn-glycerol 3-phosphate to form 1-acyl-sn-glycerol 3-phosphate (lysophosphatidic acid or LPA). Third, the enzyme 1-acyl-sn-glycerol-3-phosphate acyltransferase converts LPA into phosphatidic acid (PA or 1,2-diacyl-sn-glycerol 3-phosphate) by esterifying an acyl-group to the sn-2 position of the glycerol backbone. PA is then transferred to the inner mitochondrial membrane to continue cardiolipin synthesis. Fourth, magnesium-dependent phosphatidate cytidylyltransferase catalyzes the conversion of PA into CDP-diacylglycerol. Fifth, CDP-diacylglycerol--glycerol-3-phosphate 3-phosphatidyltransferase synthesizes phosphatidylglycerophosphate (PGP). Sixth, phosphatidylglycerophosphatase and protein-tyrosine phosphatase dephosphorylates PGP to form phosphatidylglycerol (PG). Last, cardiolipin synthase catalyzes the synthesis of cardiolipin by transferring a phosphatidyl group from a second CDP-diacylglycerol to PG. It requires a divalent metal cation cofactor. Newly synthesized cardiolipins undergo remodeling, a process carried out by the enzyme tafazzin. A mutated tafazzin gene disrupts this post-synthetic remodeling and causes Barth syndrome (BTHS), an X-linked human disease (PMID: 16973164). BTHS patients seem to lack acyl specificity and consequently, many potential cardiolipin species can exist (PMID: 16226238).

Reactions:
1. NADH + Dihydroxyacetone phosphate + Hydrogen Ion => NAD + Glycerol 3-phosphate; catalyst: Glycerol-3-phosphate dehydrogenase [NAD(+)], cytoplasmic (GPD1)
2. Anteisotridecanoyl-CoA + Glycerol 3-phosphate => Coenzyme A + LPA(a-13:0/0:0); catalyst: Glycerol-3-phosphate acyltransferase 1, mitochondrial (GPAM)
3. Anteisoheneicosanoyl-CoA + LPA(a-13:0/0:0) => Coenzyme A + PA(a-13:0/a-21:0); catalyst: 1-acyl-sn-glycerol-3-phosphate acyltransferase epsilon (AGPAT5)
4. Cytidine triphosphate + PA(a-13:0/a-21:0) => CDP-DG(a-13:0/a-21:0) + Pyrophosphate; catalyst: Phosphatidate cytidylyltransferase 2 (CDS2); EC 2.7.7.41
5. CDP-DG(a-13:0/a-21:0) + Glycerol 3-phosphate => Cytidine monophosphate + PGP(a-13:0/a-21:0); catalyst: CDP-diacylglycerol--glycerol-3-phosphate 3-phosphatidyltransferase, mitochondrial (PGS1); EC 2.7.8.5
6. PGP(a-13:0/a-21:0) + Water => PG(a-13:0/a-21:0) + Phosphate; catalyst: Phosphatidylglycerophosphatase and protein-tyrosine phosphatase 1 (PTPMT1)
7. PG(a-13:0/a-21:0) + CDP-DG(a-15:0/i-12:0) => Cytidine monophosphate + CL(a-13:0/a-21:0/a-15:0/i-12:0); catalyst: Cardiolipin synthase (CRLS1)

Linked pathways:
Glycolysis via Dihydroxyacetone phosphate

Proteins:
Phosphatidate cytidylyltransferase 2 (CDS2, O95674); Cardiolipin synthase (CRLS1, Q9UJA2); CDP-diacylglycerol--glycerol-3-phosphate 3-phosphatidyltransferase, mitochondrial (PGS1, Q32NB8); Glycerol-3-phosphate acyltransferase 1, mitochondrial (GPAM, Q9HCL2); Glycerol-3-phosphate dehydrogenase [NAD(+)], cytoplasmic (GPD1, P21695); Phosphatidylglycerophosphatase and protein-tyrosine phosphatase 1 (PTPMT1, Q8WUK0); 1-acyl-sn-glycerol-3-phosphate acyltransferase epsilon (AGPAT5, Q9NUQ2)

Metabolites:
Anteisoheneicosanoyl-CoA; Anteisotridecanoyl-CoA; CDP-DG(a-13:0/a-21:0); CDP-DG(a-15:0/i-12:0); CL(a-13:0/a-21:0/a-15:0/i-12:0); Coenzyme A; Cytidine monophosphate; Cytidine triphosphate; Dihydroxyacetone phosphate; Glycerol 3-phosphate; Hydrogen Ion; LPA(a-13:0/0:0); NAD; NADH; PA(a-13:0/a-21:0); PG(a-13:0/a-21:0); PGP(a-13:0/a-21:0); Phosphate; Pyrophosphate; Water

References:
PMID 16678169, PMID 21173190, PMID 22409430, PMID 18238778, PMID 16460752, PMID 24549054, PMID 7772607, PMID 14702039, PMID 17974005